Miscellaneous in Escherichia coli 2733950
Subsystem of AGORA2 Escherichia coli 2733950, a genome-scale metabolic model of Escherichia coli 2733950, version 2.01. It holds 16 reactions and 24 genes.

1. ADP:alpha-D-aldose-1-phosphate adenylyltransferase (AAPAT)
   ADP + beta-L-Aldose 1-phosphate <-> ADP-aldose + phosphate  (cytosol)
   Genes: WP_001425962.1

2. Amide hydrolase (AMDH)
   Amide + H2O <-> R total + Ammonium  (cytosol)
   Genes: EC2733950_RS23240 or WP_001301272.1

3. cyclic 2,3-diphosphoglycerate synthase (CSDPGS)
   2,3-bisphosphonato-D-glycerate(5-) + ATP + H+ <-> ADP + Cyclic 2,3-bisphospho-D-glycerate + phosphate  (cytosol)
   Genes: WP_001219242.1 or EC2733950_RS16320

4. D-Glyceraldehyde 3-phosphate phosphatase (GLYALDPP)
   L-arginine + Glyceraldehyde 3-phosphate <-> H+ + L-N2-(2-Carboxyethyl)arginine + phosphate  (cytosol)
   Genes: EC2733950_RS19355 or WP_000357259.1

5. Carboxylic Acid Dissociation (H2CO3D), EC 4.2.1.1
   CO2 + H2O <-> H+ + Bicarbonate  (cytosol)
   Genes: WP_000658652.1 or EC2733950_RS03555

6. Peptidylproline Cis-Trans-Isomerase (HMR_9492), EC 5.2.1.8
   Peptidylproline-(Omega=0) <-> Peptidylproline-(Omega=180)  (cytosol)
   Genes: WP_000861334.1

7. Aminoacyl-tRNA Aminoacylhydrolase (HMR_9522), EC 3.1.1.29
   N-Substituted-Aminoacyl-tRNA + H2O -> N-Substituted-Amino-Acid + tRNA  (cytosol)
   Genes: EC2733950_RS22450

8. S-Adenosyl-L-Methionine:2- (3-Carboxy-3-Aminopropyl)-L-Histidine Methyltransferase (HMR_9549), EC 2.1.1.98
   Peptide-2-[3-Carboxy-3-(Methylammonio)Propyl]-L-Histidine + S-Adenosyl-L-homocysteine + H+ <-> Peptide-2-(3-Carboxy-3-Aminopropyl)-L-Histidine + S-Adenosyl-L-methionine  (cytosol)
   Genes: WP_000068701.1

9. alcohol:NAD+ oxidoreductase (OHNADOR)
   2-Hydroxymethylnaphthalene + NAD+ <-> 2-Naphthaldehyde + H+ + NADH  (cytosol)
   Genes: EC2733950_RS03480 or EC2733950_RS09715 or WP_000855625.1 or EC2733950_RS08590 or EC2733950_RS21155 or EC2733950_RS24975

10. alcohol:NAD+ oxidoreductase (OHOR)
   1-Hydroxymethylnaphthalene + NAD+ <-> 1-Naphthaldehyde + H+ + NADH  (cytosol)
   Genes: EC2733950_RS03480 or EC2733950_RS09715 or WP_000855625.1 or EC2733950_RS08590 or EC2733950_RS21155 or EC2733950_RS24975

11. Orthophosphoric-monoester phosphohydrolase (alkaline optimum) (OPMEPH)
   H2O + Phosphate monoester <-> H+ + alcohol + phosphate  (cytosol)
   Genes: WP_001506414.1

12. NAD+:peptide-diphthamide N-(ADP-D-ribosyl)transferase (PDT)
   NAD+ + Peptide diphthamide <-> H+ + Nicotinamide + Peptide N-(ADP-D-ribosyl)diphthamide  (cytosol)
   Genes: WP_000477811.1 or EC2733950_RS26080

13. primary_alcohol:NAD+ oxidoreductase (POHNADOR)
   Primary alcohol + NAD+ <-> Aldehyde + H+ + NADH  (cytosol)
   Genes: EC2733950_RS08590 or WP_000855625.1 or EC2733950_RS21155 or EC2733950_RS24975 or EC2733950_RS09715 or EC2733950_RS03480

14. [Acetyl-CoA carboxylase] phosphate phosphohydrolase (PPH)
   [Acetyl-CoA carboxylase] phosphate + H2O <-> [Acetyl-CoA carboxylase] + H+ + phosphate  (cytosol)
   Genes: WP_000482901.1

15. Peroxidase (Multiple Substrates) (PRDX), EC 1.11.1.21, 1.11.1.6, 1.11.1.7
   Hydrogen peroxide + methanol -> formaldehyde + 2 H2O  (cytosol)
   Genes: (EC2733950_RS10815 or EC2733950_RS23165) or EC2733950_RS23165

16. Secondary_alcohol:NAD+ oxidoreductase (SOHOR)
   Secondary alcohol + NAD+ <-> H+ + Ketone + NADH  (cytosol)
   Genes: EC2733950_RS03480 or EC2733950_RS09715 or EC2733950_RS08590 or WP_000855625.1 or EC2733950_RS21155 or EC2733950_RS24975